One subsystem of Lactobacillus gasseri JV-V03 (Tjmoutinho/Lactobacillus), a genome-scale metabolic model of Lactobacillus gasseri: 36 reactions and 35 genes.
The model file names no subsystems; reactions are grouped by the subsystem or pathway that their identifiers have in BiGG, VMH, KEGG or MetaCyc, so a group may be only a fragment of its pathway.

1. ATP:CMP phosphotransferase, EC 2.7.4.14, 2.7.4.25
   ATP + CMP + H+ ⇌ ADP + CDP  (cytosol)
   Genes: 525326_._3_._peg_._531

2. 2'-Deoxycytidine diphosphate:oxidized-thioredoxin 2'-oxidoreductase, EC 1.17.4.1
   CDP + trdrd → H2O + dCDP + trdox  (cytosol)
   Genes: (525326_._3_._peg_._1706 or 525326_._3_._peg_._1922) and (525326_._3_._peg_._1841 or 525326_._3_._peg_._1923) and 525326_._3_._peg_._1924

3. ATP:dCMP phosphotransferase, EC 2.7.4.14, 2.7.4.25
   ATP + H+ + dCMP ⇌ ADP + dCDP  (cytosol)
   Genes: 525326_._3_._peg_._531

4. NADPH:oxidized-thioredoxin oxidoreductase, EC 1.6.4.5, 1.8.1.9
   NADPH + H+ + trdox ⇌ NADP + trdrd  (cytosol)
   Genes: 525326_._3_._peg_._1152 or 525326_._3_._peg_._247

5. 2'-Deoxyuridine 5'-triphosphate:oxydized-thioredoxin 2'-oxidoreductase, EC 1.17.4.2
   CTP + trdrd → H2O + dCTP + trdox  (cytosol)
   Genes: 525326_._3_._peg_._1467

6. 2'-Deoxyuridine 5'-triphosphate:oxydized-thioredoxin 2'-oxidoreductase, EC 1.17.4.2
   UTP + trdrd → H2O + dUTP + trdox  (cytosol)
   Genes: 525326_._3_._peg_._1467

7. dUTP nucleotidohydrolase, EC 3.6.1.19, 3.6.1.23
   H2O + dUTP → PPi + 2 H+ + dUMP  (cytosol)
   Genes: 525326_._3_._peg_._1273

8. ATP:deoxyuridine 5'-phosphotransferase, EC 2.7.1.21
   ATP + Deoxyuridine ⇌ ADP + H+ + dUMP  (cytosol)
   Genes: 525326_._3_._peg_._369

9. ATP:dUMP phosphotransferase, EC 2.7.4.4, 2.7.4.9
   ATP + H+ + dUMP ⇌ ADP + dUDP  (cytosol)
   Genes: 525326_._3_._peg_._915

10. 5,10-Methylenetetrahydrofolate:dUMP C-methyltransferase, EC 2.1.1.45
   5-10-Methylenetetrahydrofolate + dUMP → dTMP + Dihydrofolate  (cytosol)
   Genes: 525326_._3_._peg_._842

11. ATP:thymidine 5'-phosphotransferase, EC 2.7.1.21
   ATP + Thymidine ⇌ ADP + H+ + dTMP  (cytosol)
   Genes: 525326_._3_._peg_._369

12. ATP:dTMP phosphotransferase, EC 2.7.4.12, 2.7.4.13, 2.7.4.9
   ATP + H+ + dTMP ⇌ ADP + dTDP  (cytosol)
   Genes: 525326_._3_._peg_._1236

13. 2'-Deoxyuridine 5'-diphosphate:oxidized-thioredoxin 2'-oxidoreductase, EC 1.17.4.1
   UDP + trdrd → H2O + dUDP + trdox  (cytosol)
   Genes: (525326_._3_._peg_._1706 or 525326_._3_._peg_._1922) and (525326_._3_._peg_._1841 or 525326_._3_._peg_._1923) and 525326_._3_._peg_._1924

14. dCMP aminohydrolase, EC 3.5.4.12
   H2O + H+ + dCMP → NH3 + dUMP  (cytosol)
   Genes: 525326_._3_._peg_._1400

15. Orotidine-5'-phosphate:diphosphate phospho-alpha-D-ribosyl-transferase, EC 2.4.2.10
   PRPP + Orotate → PPi + H+ + Orotidylic acid  (cytosol)
   Genes: 525326_._3_._peg_._780

16. orotidine-5'-phosphate carboxy-lyase (UMP-forming), EC 4.1.1.23
   H+ + Orotidylic acid → CO2 + UMP  (cytosol)
   Genes: 525326_._3_._peg_._779

17. GTP:uridine 5'-phosphotransferase, EC 2.7.1.48
   GTP + Uridine ⇌ GDP + H+ + UMP  (cytosol)
   Genes: 525326_._3_._peg_._1071

18. ATP:UMP phosphotransferase, EC 2.7.4.14, 2.7.4.22, 2.7.4.4
   ATP + H+ + UMP ⇌ ADP + UDP  (cytosol)
   Genes: 525326_._3_._peg_._1299 or 525326_._3_._peg_._915

19. ATP:uridine 5'-phosphotransferase, EC 2.7.1.48
   ATP + Uridine ⇌ ADP + H+ + UMP  (cytosol)
   Genes: 525326_._3_._peg_._1071

20. ITP:uridine 5'-phosphotransferase, EC 2.7.1.48
   ITP + Uridine ⇌ H+ + IDP + UMP  (cytosol)
   Genes: 525326_._3_._peg_._1071

21. ITP:cytidine 5'-phosphotransferase, EC 2.7.1.48
   ITP + Cytidine ⇌ CMP + H+ + IDP  (cytosol)
   Genes: 525326_._3_._peg_._531

22. (S)-Dihydroorotate amidohydrolase, EC 3.5.2.3
   H2O + S-Dihydroorotate ⇌ H+ + N-Carbamoyl-L-aspartate  (cytosol)
   Genes: 525326_._3_._peg_._775

23. GTP:cytidine 5'-phosphotransferase, EC 2.7.1.-, 2.7.1.48
   GTP + Cytidine ⇌ GDP + CMP + H+  (cytosol)
   Genes: 525326_._3_._peg_._1071

24. 2',3'-Cyclic CMP 3'-nucleotidohydrolase, EC 3.1.4.16
   H2O + 2',3'-Cyclic CMP → H+ + 3'-CMP  (cytosol)
   Genes: 525326_._3_._peg_._518

25. 2',3'-Cyclic UMP 3'-nucleotidohydrolase, EC 3.1.4.16
   H2O + 2',3'-Cyclic UMP → H+ + 3'-UMP  (cytosol)
   Genes: 525326_._3_._peg_._518

26. UTP:L-glutamine amido-ligase (ADP-forming), EC 6.3.4.2
   H2O + ATP + L-Glutamine + UTP → ADP + Phosphate + L-Glutamate + CTP + 2 H+  (cytosol)
   Genes: 525326_._3_._peg_._1376

27. UTP:ammonia ligase(ADP-forming), EC 6.3.4.2
   ATP + NH3 + UTP ⇌ ADP + Phosphate + CTP + 2 H+  (cytosol)
   Genes: 525326_._3_._peg_._1376

28. hydrogen-carbonate:L-glutamine amido-ligase (ADP-forming, carbamate-phosphorylating), EC 6.3.5.5
   H2O + 2 ATP + L-Glutamine + H2CO3 → 2 ADP + Phosphate + L-Glutamate + 2 H+ + Carbamoylphosphate  (cytosol)
   Genes: (525326_._3_._peg_._678 or 525326_._3_._peg_._773) and (525326_._3_._peg_._679 or 525326_._3_._peg_._774)

29. Carbamoyl-phosphate:L-aspartate carbamoyltransferase, EC 2.1.3.2
   L-Aspartate + Carbamoylphosphate → Phosphate + H+ + N-Carbamoyl-L-aspartate  (cytosol)
   Genes: 525326_._3_._peg_._776

30. ATP:cytidine 5'-phosphotransferase, EC 2.7.1.-, 2.7.1.213, 2.7.1.48
   ATP + Cytidine ⇌ ADP + CMP + H+  (cytosol)
   Genes: 525326_._3_._peg_._1071

31. UTP:cytidine 5'-phosphotransferase, EC 2.7.1.48
   UTP + Cytidine ⇌ UDP + CMP + H+  (cytosol)
   Genes: 525326_._3_._peg_._1071

32. Deoxycytidine aminohydrolase, EC 3.5.4.14, 3.5.4.5
   H2O + H+ + Deoxycytidine → NH3 + Deoxyuridine  (cytosol)
   Genes: 525326_._3_._peg_._922

33. Cytidine aminohydrolase, EC 3.5.4.5
   H2O + H+ + Cytidine → NH3 + Uridine  (cytosol)
   Genes: 525326_._3_._peg_._922

34. Uridine:phosphate alpha-D-ribosyltransferase, EC 2.4.2.2, 2.4.2.3
   Phosphate + Uridine ⇌ Uracil + Ribose 1-phosphate  (cytosol)
   Genes: 525326_._3_._peg_._712

35. uracil hydro-lyase (adding D-ribose 5-phosphate;pseudouridine-5'-phosphate-forming), EC 3.2.-.-, 4.2.1.70
   Uracil + ribose-5-phosphate → H2O + Pseudouridine 5'-phosphate  (cytosol)
   Genes: 525326_._3_._peg_._396 and 525326_._3_._peg_._528 and 525326_._3_._peg_._680

36. UMP:diphosphate phospho-alpha-D-ribosyltransferase, EC 2.4.2.9
   Uracil + PRPP → PPi + H+ + UMP  (cytosol)
   Genes: (525326_._3_._peg_._772 or 525326_._3_._peg_._777) and 525326_._3_._peg_._373

Genes: 525326_._3_._peg_._531, 525326_._3_._peg_._1467, 525326_._3_._peg_._779, 525326_._3_._peg_._1400, 525326_._3_._peg_._780, 525326_._3_._peg_._775, 525326_._3_._peg_._1071, 525326_._3_._peg_._518, 525326_._3_._peg_._369, 525326_._3_._peg_._396, 525326_._3_._peg_._528, 525326_._3_._peg_._680, 525326_._3_._peg_._772, 525326_._3_._peg_._777, 525326_._3_._peg_._373, 525326_._3_._peg_._1376, 525326_._3_._peg_._776, 525326_._3_._peg_._678, 525326_._3_._peg_._773, 525326_._3_._peg_._679, 525326_._3_._peg_._774, 525326_._3_._peg_._712, 525326_._3_._peg_._915, 525326_._3_._peg_._922, 525326_._3_._peg_._1706, 525326_._3_._peg_._1922, 525326_._3_._peg_._1841, 525326_._3_._peg_._1923, 525326_._3_._peg_._1924, 525326_._3_._peg_._1299, 525326_._3_._peg_._1273, 525326_._3_._peg_._1236, 525326_._3_._peg_._1152, 525326_._3_._peg_._247, 525326_._3_._peg_._842

Subsystem: Pyrimidine metabolism